One subsystem of 2702.439 (emmamglass/bacterialvaginosis_interactions), a genome-scale metabolic model of Gardnerella vaginalis: 3 reactions and 3 genes.
The model file names no subsystems; reactions are grouped by the subsystem or pathway that their identifiers have in BiGG, VMH, KEGG or MetaCyc, so a group may be only a fragment of its pathway.
Gene identifiers with a prefix, such as gvg:HMPREF0421_20798, appear to be sequence matches in KEGG and can belong to other species.

reaction | equation | compartment | EC | gene rule | PMID
Valine--Pyruvate Aminotransferase | L-Valine + Pyruvate <=> 3-Methyl-2-oxobutanoate + L-Alanine | cytosol | 2.6.1.66 | gvg:HMPREF0421_20798 or gvh:HMPREF9231_0108 | -
Acetolactate Synthase | Pyruvate + H+ + 2-Oxobutyrate <=> CO2 + 2-Aceto-2-hydroxybutanoate | cytosol | 2.2.1.6 | gvg:HMPREF0421_20896 | -
(S)-2-acetolactate pyruvate-lyase (carboxylating) | 2 Pyruvate + H+ => CO2 + (2S)-2-hydroxy-2-methyl-3-oxobutanoate | cytosol | 2.2.1.6, 4.1.3.18 | gvg:HMPREF0421_20896 | -

Subsystem: Valine, leucine and isoleucine biosynthesis